Glycosphingolipid biosynthesis-ganglio series in Homo sapiens
Subsystem of model_modified (SysBioChalmers/EnzymeConstrained_humanModels), a genome-scale metabolic model of Homo sapiens. It holds 24 reactions and 14 genes.

1. (N-Acetylneuraminyl)-Galactosylglucosylceramide N-Acetylgalactosaminyltransferase (HMR_0842), EC 2.4.1.92
   GD3 + UDP-N-acetyl-D-galactosamine -> GD2 + H+ + UDP  (cytosol)
   Genes: B4GALNT1

2. Ganglioside Galactosyltransferase (HMR_0843), EC 2.4.1.62
   GD2 + UDP-galactose -> GD1b + H+ + UDP  (cytosol)
   Genes: B3GALT4

3. Beta-Galactoside Alpha-2, 3-Sialyltransferase (HMR_0844), EC 2.4.99.4
   CMP-N-acetylneuraminate + GD1b -> CMP + GT1b + H+  (cytosol)
   Genes: ST3GAL1 or ST3GAL4 or ST3GAL2

4. HMR_0845, EC 3.2.1.18
   GT1b + H2O -> GD1b + N-acetylneuraminate  (cytosol)
   Genes: NEU3 or NEU1

5. HMR 0848 (HMR_0848), EC 2.4.99.-
   CMP-N-acetylneuraminate + GT1b -> CMP + GQ1balpha + H+  (cytosol)
   Genes: ST6GALNAC6

6. Exo-Alpha-Sialidase (HMR_0847), EC 3.2.1.18
   GQ1b + H2O -> GT1b + N-acetylneuraminate  (cytosol)
   Genes: NEU3 or NEU1

7. Alpha-N-Acetylneuraminate Alpha-2, 8-Sialyltransferase (HMR_0855), EC 2.4.99.8, 2.4.99.-
   CMP-N-acetylneuraminate + GD3 -> CMP + GT3 + H+  (cytosol)
   Genes: ST8SIA5

8. HMR_0856, EC 2.4.1.92
   GT3 + UDP-N-acetyl-D-galactosamine -> GT2 + H+ + UDP  (cytosol)
   Genes: B4GALNT1

9. HMR_0857, EC 2.4.1.62
   GT2 + UDP-galactose -> GT1c + H+ + UDP  (cytosol)
   Genes: B3GALT4

10. (N-Acetylneuraminyl)-Galactosylglucosylceramide N-Acetylgalactosaminyltransferase (HMR_0815), EC 2.4.1.92
   LacCer pool + UDP-N-acetyl-D-galactosamine -> GA2 + H+ + UDP  (cytosol)
   Genes: B4GALNT1

11. Ganglioside Galactosyltransferase (HMR_0816), EC 2.4.1.62
   GA2 + UDP-galactose -> GA1 + H+ + UDP  (cytosol)
   Genes: B3GALT4

12. Beta-Galactoside Alpha-2, 3-Sialyltransferase (HMR_0817), EC 2.4.99.4
   CMP-N-acetylneuraminate + GA1 -> CMP + GM1b + H+  (cytosol)
   Genes: ST3GAL1 or ST3GAL4 or ST3GAL2

13. HMR 0823 (HMR_0823), EC 2.4.99.-, 2.4.99.7
   CMP-N-acetylneuraminate + GM1b -> CMP + GD1a + H+  (cytosol)
   Genes: ST6GALNAC4 or ST6GALNAC6

14. HMR_0838, EC 3.2.1.18
   GD1a + H2O -> GM1 + N-acetylneuraminate  (cytosol)
   Genes: NEU3 or NEU1

15. Beta-Galactoside Alpha-2, 3-Sialyltransferase (HMR_0837), EC 2.4.99.4
   CMP-N-acetylneuraminate + GM1 -> CMP + GD1a  (cytosol)
   Genes: ST3GAL1 or ST3GAL4 or ST3GAL2

16. Lactosylceramide Alpha-2, 3-Sialyltransferase (HMR_0820), EC 2.4.99.9
   CMP-N-acetylneuraminate + GA1 -> CMP + GM1  (cytosol)
   Genes: ST3GAL5

17. Beta-N-Acetylhexosaminidase (HMR_0821), EC 3.2.1.52
   GA2 + H2O -> LacCer pool + N-acetylgalactosamine  (cytosol)
   Genes: HEXB or HEXD or HEXA

18. Lactosylceramide Alpha-2, 3-Sialyltransferase (HMR_0824), EC 2.4.99.9
   CMP-N-acetylneuraminate + LacCer pool -> CMP + GM3 + H+  (cytosol)
   Genes: ST3GAL5

19. Exo-Alpha-Sialidase (HMR_0825), EC 3.2.1.18
   GM3 + H2O -> LacCer pool + N-acetylneuraminate  (cytosol)
   Genes: NEU3 or NEU1

20. (N-Acetylneuraminyl)-Galactosylglucosylceramide N-Acetylgalactosaminyltransferase (HMR_0827), EC 2.4.1.92
   GM3 + UDP-N-acetyl-D-galactosamine -> GM2 + UDP  (cytosol)
   Genes: B4GALNT1

21. Beta-N-Acetylhexosaminidase (HMR_0828), EC 3.2.1.52
   GM2 + H2O -> GM3 + N-acetylgalactosamine  (cytosol)
   Genes: HEXB or HEXD or HEXA

22. Ganglioside Galactosyltransferase (HMR_0829), EC 2.4.1.62
   GM2 + UDP-galactose -> GM1 + UDP  (cytosol)
   Genes: B3GALT4

23. HMR_0850, EC 3.2.1.18
   GM2 + H2O -> GA2 + N-acetylneuraminate  (cytosol)
   Genes: NEU3 or NEU1

24. Lactosylceramide Alpha-2, 3-Sialyltransferase (HMR_0849), EC 2.4.99.9
   CMP-N-acetylneuraminate + GA2 -> CMP + GM2  (cytosol)
   Genes: ST3GAL5

Genes: B4GALNT1, B3GALT4, ST3GAL1, ST3GAL4, ST3GAL2, ST3GAL5, HEXB, HEXD, HEXA, ST6GALNAC4, ST6GALNAC6, NEU3, NEU1, ST8SIA5